Metabolic pathways - Azorhizobium caulinodans (part 3 of 9)
KEGG pathway azc01100
Organism: Azorhizobium caulinodans (Prokaryotes > Bacteria > Alphaproteobacteria > Azorhizobium)
The steps and any description are KEGG's general ones. This genome's genes are matched to them by orthology.

Adenine ribonucleotide biosynthesis, IMP => ADP,ATP (module M00049, complete in this genome):
3. AMP <=> ADP. ATP + AMP <=> 2 ADP (R00127, EC 2.7.4.3). Catalysed by adenylate kinase: AZC_2533.
4. ADP <=> ATP. ATP + NDP <=> ADP + Nucleoside triphosphate (R00331, EC 2.7.4.6). Catalysed by nucleoside-diphosphate kinase: AZC_4155.

C1-unit interconversion, prokaryotes (module M00140, complete in this genome):
1. Tetrahydrofolate <=> 5,10-Methylenetetrahydrofolate. Reaction R00945 (AZC_1261, AZC_3051), as in step 4 of module M00975.
2. 5,10-Methylenetetrahydrofolate <=> 5,10-Methenyltetrahydrofolate. 5,10-Methylenetetrahydrofolate + NADP+ <=> 5,10-Methenyltetrahydrofolate + NADPH (R01220, EC 1.5.1.5). Catalysed by methylenetetrahydrofolate dehydrogenase (NADP+) / methenyltetrahydrofolate cyclohydrolase: AZC_2306.
3. 5,10-Methenyltetrahydrofolate <=> 10-Formyltetrahydrofolate. 5,10-Methenyltetrahydrofolate + H2O <=> 10-Formyltetrahydrofolate + H+ (R01655, EC 3.5.4.9). Catalysed by methylenetetrahydrofolate dehydrogenase (NADP+) / methenyltetrahydrofolate cyclohydrolase: AZC_2306.
4. 10-Formyltetrahydrofolate <=> Tetrahydrofolate. Tetrahydrofolate + Formate + ATP <=> ADP + Orthophosphate + 10-Formyltetrahydrofolate (R00943, EC 6.3.4.3). Catalysed by formate--tetrahydrofolate ligase: AZC_0897.

Entner-Doudoroff pathway, glucose-6P => glyceraldehyde-3P + pyruvate (module M00008, complete in this genome):
1. beta-D-Glucose 6-phosphate <=> D-Glucono-1,5-lactone 6-phosphate. beta-D-Glucose 6-phosphate + NADP+ <=> D-Glucono-1,5-lactone 6-phosphate + NADPH + H+ (R02736, EC 1.1.1.363, 1.1.1.49). Catalysed by glucose-6-phosphate 1-dehydrogenase: AZC_3629.
2. D-Glucono-1,5-lactone 6-phosphate <=> 6-Phospho-D-gluconate. D-Glucono-1,5-lactone 6-phosphate + H2O <=> 6-Phospho-D-gluconate (R02035, EC 3.1.1.31). Catalysed by 6-phosphogluconolactonase: AZC_3630; 6-phosphogluconolactonase: AZC_2620.
3. 6-Phospho-D-gluconate <=> 2-Dehydro-3-deoxy-6-phospho-D-gluconate. 6-Phospho-D-gluconate <=> 2-Dehydro-3-deoxy-6-phospho-D-gluconate + H2O (R02036, EC 4.2.1.12). Catalysed by phosphogluconate dehydratase: AZC_2424.
4. 2-Dehydro-3-deoxy-6-phospho-D-gluconate <=> D-Glyceraldehyde 3-phosphate + Pyruvate. Reaction R05605 (AZC_0561), as in step 5 of module M00061.

Assimilatory sulfate reduction, sulfate => H2S (module M00176, complete in this genome):
1. Sulfate <=> Adenylyl sulfate. ATP + Sulfate <=> Diphosphate + Adenylyl sulfate (R00529, EC 2.7.7.4). Catalysed by bifunctional enzyme CysN/CysC: AZC_0928; sulfate adenylyltransferase subunit 2: AZC_0927.
2. Adenylyl sulfate <=> 3'-Phosphoadenylyl sulfate. ATP + Adenylyl sulfate <=> ADP + 3'-Phosphoadenylyl sulfate (R00509, EC 2.7.1.25). Catalysed by bifunctional enzyme CysN/CysC: AZC_0928.
3. 3'-Phosphoadenylyl sulfate <=> Sulfite. Thioredoxin + 3'-Phosphoadenylyl sulfate <=> Thioredoxin disulfide + Sulfite + Adenosine 3',5'-bisphosphate (R02021, EC 1.8.4.8). Catalysed by phosphoadenosine phosphosulfate reductase: AZC_0923.
4. Sulfite <=> Hydrogen sulfide. Hydrogen sulfide + 3 NADP+ + 3 H2O <=> Sulfite + 3 NADPH + 3 H+ (R00858, EC 1.8.1.2). Catalysed by sulfite reductase (NADPH) flavoprotein alpha-component: AZC_0680, AZC_1828, AZC_3425; sulfite reductase (NADPH) hemoprotein beta-component: AZC_0925.

Glycine cleavage system (module M00621, complete in this genome):
1. Glycine + Lipoylprotein <=> [Protein]-S8-aminomethyldihydrolipoyllysine + CO2 (R03425, EC 1.4.4.2). Catalysed by glycine cleavage system P protein (glycine dehydrogenase) subunit 1: AZC_4248; glycine cleavage system P protein (glycine dehydrogenase) subunit 2: AZC_4249.
2. [Protein]-S8-aminomethyldihydrolipoyllysine + Tetrahydrofolate <=> Dihydrolipoylprotein + 5,10-Methylenetetrahydrofolate + Ammonia (R04125, EC 2.1.2.10). Catalysed by glycine cleavage system T protein (aminomethyltransferase): AZC_1375, AZC_1377, AZC_4245.
3. Dihydrolipoylprotein <=> Lipoylprotein. Dihydrolipoylprotein + NAD+ <=> Lipoylprotein + NADH + H+ (R03815, EC 1.8.1.4). Catalysed by dihydrolipoyl dehydrogenase: lpdA, AZC_4009.
4. From the substrate of step 2: Glycine + Tetrahydrofolate <=> Ammonia + 5,10-Methylenetetrahydrofolate. Glycine + Tetrahydrofolate + NAD+ <=> 5,10-Methylenetetrahydrofolate + Ammonia + CO2 + NADH + H+ (R01221, EC 1.4.1.27). Catalysed by glycine cleavage system P protein (glycine dehydrogenase) subunit 1: AZC_4248; glycine cleavage system P protein (glycine dehydrogenase) subunit 2: AZC_4249; dihydrolipoyl dehydrogenase: lpdA, AZC_4009; glycine cleavage system T protein (aminomethyltransferase): AZC_1375, AZC_1377, AZC_4245; glycine cleavage system H protein: AZC_4246.

Assimilatory nitrate reduction, nitrate => ammonia (module M00531, complete in this genome):
1. Nitrate <=> Nitrite. Nitrite + Acceptor + H2O <=> Nitrate + Reduced acceptor (R00798, EC 1.7.99.-). Catalysed by nitrate reductase / nitrite oxidoreductase, alpha subunit: AZC_1425; nitrate reductase / nitrite oxidoreductase, beta subunit: AZC_1426; assimilatory nitrate reductase catalytic subunit: AZC_0679; nitrate reductase gamma subunit: AZC_1428.
2. Nitrite <=> Ammonia. Ammonia + 2 H2O + 6 Oxidized ferredoxin <=> Nitrite + 6 Reduced ferredoxin + 6 H+ (R00790, EC 1.7.7.1). Catalysed by ferredoxin-nitrite reductase: AZC_0681. Alternatively: Ammonia + 3 NAD+ + 2 H2O <=> Nitrite + 3 NADH + 3 H+ (R00787, EC 1.7.1.4). Catalysed by nitrite reductase [NAD(P)H] large subunit: AZC_0682. Alternatively: Ammonia + 3 NADP+ + 2 H2O <=> Nitrite + 3 NADPH + 3 H+ (R00789, EC 1.7.1.4). Catalysed by nitrite reductase [NAD(P)H] large subunit: AZC_0682.

Leucine biosynthesis, 2-oxoisovalerate => 2-oxoisocaproate (module M00432, complete in this genome):
1. 3-Methyl-2-oxobutanoic acid + Acetyl-CoA <=> alpha-Isopropylmalate. alpha-Isopropylmalate + CoA <=> Acetyl-CoA + 3-Methyl-2-oxobutanoic acid + H2O (R01213, EC 2.3.3.13). Catalysed by 2-isopropylmalate synthase: AZC_1786, AZC_3545.
2. alpha-Isopropylmalate => (2R,3S)-3-Isopropylmalate. alpha-Isopropylmalate <=> 2-Isopropylmaleate + H2O (R03968, EC 4.2.1.33). Catalysed by 3-isopropylmalate/(R)-2-methylmalate dehydratase large subunit: AZC_2106, AZC_4061; 3-isopropylmalate/(R)-2-methylmalate dehydratase small subunit: AZC_2107, AZC_4057. Then: (2R,3S)-3-Isopropylmalate <=> 2-Isopropylmaleate + H2O (R04001, EC 4.2.1.33). Catalysed by 3-isopropylmalate/(R)-2-methylmalate dehydratase large subunit: AZC_2106, AZC_4061; 3-isopropylmalate/(R)-2-methylmalate dehydratase small subunit: AZC_2107, AZC_4057.
3. (2R,3S)-3-Isopropylmalate <=> 4-Methyl-2-oxopentanoate. (2R,3S)-3-Isopropylmalate + NAD+ <=> (2S)-2-Isopropyl-3-oxosuccinate + NADH + H+ (R04426, EC 1.1.1.85). Catalysed by 3-isopropylmalate dehydrogenase: AZC_0304. Then: 4-Methyl-2-oxopentanoate + CO2 <=> (2S)-2-Isopropyl-3-oxosuccinate (R01652). Non-enzymatic.

Fatty acid biosynthesis, initiation (module M00082, complete in this genome):
1. Acetyl-CoA <=> Malonyl-CoA. ATP + Acetyl-CoA + HCO3- <=> ADP + Orthophosphate + Malonyl-CoA (R00742, EC 6.4.1.2). Catalysed by acetyl-CoA carboxylase, biotin carboxylase subunit: AZC_3075; acetyl-CoA carboxylase carboxyl transferase subunit alpha: AZC_3315; acetyl-CoA carboxylase carboxyl transferase subunit beta: AZC_1024; acetyl-CoA carboxylase biotin carboxyl carrier protein: AZC_3074.
2. Malonyl-CoA <=> Malonyl-[acyl-carrier protein]. Malonyl-CoA + Acyl-carrier protein <=> CoA + Malonyl-[acyl-carrier protein] (R01626, EC 2.3.1.39). Catalysed by [acyl-carrier-protein] S-malonyltransferase: AZC_4312.
3. From the substrate of step 1: Acetyl-CoA <=> Acetyl-[acyl-carrier protein]. Reaction R01624. No gene is listed for this step.
4. Acetyl-[acyl-carrier protein] + Malonyl-[acyl-carrier protein] <=> Acetoacetyl-[acp]. Reaction R04355 (AZC_4643, AZC_2405, AZC_2406, AZC_4315), as in step 1 of module M00083.
- Alternative to steps 3-4: Acetyl-CoA + Malonyl-[acyl-carrier protein] <=> Acetoacetyl-[acp]. Acetyl-CoA + Malonyl-[acyl-carrier protein] <=> Acetoacetyl-[acp] + CoA + CO2 (R10707, EC 2.3.1.180). Catalysed by 3-oxoacyl-[acyl-carrier-protein] synthase III: AZC_2294.

dTDP-L-Rha biosynthesis, Glc-1P => dTDP-L-Rha (module M00793, complete in this genome):
1. D-Glucose 1-phosphate <=> dTDP-glucose. dTTP + D-Glucose 1-phosphate <=> Diphosphate + dTDP-glucose (R02328, EC 2.7.7.24). Catalysed by glucose-1-phosphate thymidylyltransferase: oac3 (AZC_1831).
2. dTDP-glucose <=> dTDP-4-oxo-6-deoxy-D-glucose. dTDP-glucose <=> dTDP-4-oxo-6-deoxy-D-glucose + H2O (R06513, EC 4.2.1.46). Catalysed by dTDP-glucose 4,6-dehydratase: oac1 (AZC_1833).
3. dTDP-4-oxo-6-deoxy-D-glucose <=> dTDP-4-dehydro-beta-L-rhamnose (R06514, EC 5.1.3.13). Catalysed by dTDP-4-dehydrorhamnose 3,5-epimerase: AZC_1834, AZC_3477.
4. dTDP-4-dehydro-beta-L-rhamnose <=> dTDP-L-rhamnose. dTDP-L-rhamnose + NADP+ <=> dTDP-4-dehydro-beta-L-rhamnose + NADPH + H+ (R02777, EC 1.1.1.133). Catalysed by dTDP-4-dehydrorhamnose reductase: oac2 (AZC_1832).

Lipoic acid biosynthesis, plants and bacteria, octanoyl-ACP => dihydrolipoyl-E2/H (module M00881, complete in this genome):
1. Octanoyl-[acp] <=> [Lipoyl-carrier protein E2]-N6-octanoyl-L-lysine. Octanoyl-[acp] + Lipoyl-carrier protein E2 <=> [Lipoyl-carrier protein E2]-N6-octanoyl-L-lysine + Acyl-carrier protein (R12427, EC 2.3.1.181). Catalysed by lipoyl(octanoyl) transferase: AZC_2839.
2. [Lipoyl-carrier protein E2]-N6-octanoyl-L-lysine <=> Enzyme N6-(dihydrolipoyl)lysine. [Lipoyl-carrier protein E2]-N6-octanoyl-L-lysine + [Fe-S] cluster scaffold protein carrying a [4Fe-4S]2+ cluster + 2 S-Adenosyl-L-methionine + 2 Reduced [2Fe-2S] ferredoxin + 8 H+ <=> Enzyme N6-(dihydrolipoyl)lysine + [Fe-S] cluster scaffold protein + 2 Hydrogen sulfide + 4 Fe2+ + 2 L-Methionine + 2 5'-Deoxyadenosine + 2 Oxidized [2Fe-2S] ferredoxin (R12423, EC 2.8.1.8). Catalysed by lipoyl synthase: AZC_1747.
3. From the substrate of step 1: Octanoyl-[acp] <=> [Glycine cleavage system H]-N6-octanoyl-L-lysine. Octanoyl-[acp] + Glycine cleavage system H <=> [Glycine cleavage system H]-N6-octanoyl-L-lysine + Acyl-carrier protein (R12428, EC 2.3.1.181). Catalysed by lipoyl(octanoyl) transferase: AZC_2839.
4. [Glycine cleavage system H]-N6-octanoyl-L-lysine <=> Dihydrolipoylprotein. [Glycine cleavage system H]-N6-octanoyl-L-lysine + [Fe-S] cluster scaffold protein carrying a [4Fe-4S]2+ cluster + 2 S-Adenosyl-L-methionine + 2 Reduced [2Fe-2S] ferredoxin + 8 H+ <=> Dihydrolipoylprotein + [Fe-S] cluster scaffold protein + 2 Hydrogen sulfide + 4 Fe2+ + 2 L-Methionine + 2 5'-Deoxyadenosine + 2 Oxidized [2Fe-2S] ferredoxin (R12424, EC 2.8.1.8). Catalysed by lipoyl synthase: AZC_1747.

Guanine ribonucleotide degradation, GMP => Urate (module M00959, complete in this genome):
1. GMP <=> Guanosine. GMP + H2O <=> Guanosine + Orthophosphate (R01227, EC 3.1.3.5). Catalysed by 5'/3'-nucleotidase: surE.
2. Guanosine <=> Guanine. Guanosine + Orthophosphate <=> Guanine + alpha-D-Ribose 1-phosphate (R02147, EC 2.4.2.1). Catalysed by purine-nucleoside/S-methyl-5'-thioadenosine phosphorylase / adenosine deaminase: AZC_3984.
3. Guanine <=> Xanthine. Guanine + H2O <=> Xanthine + Ammonia (R01676, EC 3.5.4.3). Catalysed by guanine deaminase: AZC_4625.
4. Xanthine <=> Urate. Reaction R02103 (AZC_1400, AZC_1401, AZC_1402), as in step 7 of module M00958.

Serine biosynthesis, glycerate-3P => serine (module M00020, complete in this genome):
1. 3-Phospho-D-glycerate <=> 3-Phosphonooxypyruvate. 3-Phospho-D-glycerate + NAD+ <=> 3-Phosphonooxypyruvate + NADH + H+ (R01513, EC 1.1.1.95). Catalysed by D-3-phosphoglycerate dehydrogenase / 2-oxoglutarate reductase: AZC_0179, AZC_0758, AZC_0985, AZC_3025.
2. 3-Phosphonooxypyruvate <=> O-Phospho-L-serine. O-Phospho-L-serine + 2-Oxoglutarate <=> 3-Phosphonooxypyruvate + L-Glutamate (R04173, EC 2.6.1.52). Catalysed by phosphoserine aminotransferase: AZC_0984.
3. O-Phospho-L-serine <=> L-Serine. O-Phospho-L-serine + H2O <=> L-Serine + Orthophosphate (R00582, EC 3.1.3.3). Catalysed by phosphoserine phosphatase: serB (AZC_2574).

Proline biosynthesis, glutamate => proline (module M00015, complete in this genome):
1. L-Glutamate <=> L-Glutamyl 5-phosphate. ATP + L-Glutamate <=> ADP + L-Glutamyl 5-phosphate (R00239, EC 2.7.2.11). Catalysed by glutamate 5-kinase: AZC_4139.
2. L-Glutamyl 5-phosphate <=> L-Glutamate 5-semialdehyde. L-Glutamate 5-semialdehyde + Orthophosphate + NADP+ <=> L-Glutamyl 5-phosphate + NADPH + H+ (R03313, EC 1.2.1.41). Catalysed by glutamate-5-semialdehyde dehydrogenase: AZC_4138.
3. L-Glutamate 5-semialdehyde <=> (S)-1-Pyrroline-5-carboxylate. L-Glutamate 5-semialdehyde <=> (S)-1-Pyrroline-5-carboxylate + H2O (R03314). Non-enzymatic.
4. (S)-1-Pyrroline-5-carboxylate <=> L-Proline. L-Proline + NADP+ <=> (S)-1-Pyrroline-5-carboxylate + NADPH + H+ (R01251, EC 1.5.1.2). Catalysed by pyrroline-5-carboxylate reductase: AZC_3979.

Propanoyl-CoA metabolism, propanoyl-CoA => succinyl-CoA (module M00741, complete in this genome):
1. Propanoyl-CoA <=> (S)-Methylmalonyl-CoA. ATP + Propanoyl-CoA + HCO3- <=> ADP + Orthophosphate + (S)-Methylmalonyl-CoA (R01859, EC 6.4.1.3). Catalysed by propionyl-CoA carboxylase alpha subunit: AZC_1774; propionyl-CoA carboxylase beta subunit: AZC_1775.
2. (S)-Methylmalonyl-CoA <=> (R)-Methylmalonyl-CoA. (R)-Methylmalonyl-CoA <=> (S)-Methylmalonyl-CoA (R02765, EC 5.1.99.1). Catalysed by methylmalonyl-CoA/ethylmalonyl-CoA epimerase: AZC_1684.
3. (R)-Methylmalonyl-CoA <=> Succinyl-CoA (R00833, EC 5.4.99.2). Catalysed by methylmalonyl-CoA mutase: AZC_1772, AZC_1773.

UDP-Glc biosynthesis, Glc => UDP-Glc (module M00549, complete in this genome):
1. alpha-D-Glucose <=> alpha-D-Glucose 6-phosphate. ATP + alpha-D-Glucose <=> ADP + alpha-D-Glucose 6-phosphate (R01786, EC 2.7.1.2). Catalysed by glucokinase: AZC_4599.
2. alpha-D-Glucose 6-phosphate <=> D-Glucose 1-phosphate. D-Glucose 1-phosphate <=> alpha-D-Glucose 6-phosphate (R00959, EC 5.4.2.2). Catalysed by phosphomannomutase / phosphoglucomutase: AZC_0285.
3. D-Glucose 1-phosphate <=> UDP-glucose. UTP + D-Glucose 1-phosphate <=> Diphosphate + UDP-glucose (R00289, EC 2.7.7.9). Catalysed by UTP--glucose-1-phosphate uridylyltransferase: AZC_0162.

Betaine biosynthesis, choline => betaine (module M00555, complete in this genome):
1. Choline <=> Betaine aldehyde. Choline + Acceptor <=> Betaine aldehyde + Reduced acceptor (R01025, EC 1.1.99.1). Catalysed by choline dehydrogenase: AZC_1183.
2. Betaine aldehyde <=> Betaine. Betaine aldehyde + NAD+ + H2O <=> Betaine + NADH + 2 H+ (R02565, EC 1.2.1.8). Catalysed by betaine-aldehyde dehydrogenase: AZC_1184. Alternatively: Betaine aldehyde + NADP+ + H2O <=> Betaine + NADPH + 2 H+ (R02566, EC 1.2.1.8). Catalysed by betaine-aldehyde dehydrogenase: AZC_1184.

Phosphatidylcholine (PC) biosynthesis, PE => PC (module M00091, complete in this genome):
1. Phosphatidylethanolamine <=> Phosphatidyl-N-methylethanolamine. S-Adenosyl-L-methionine + Phosphatidylethanolamine <=> S-Adenosyl-L-homocysteine + Phosphatidyl-N-methylethanolamine (R02056, EC 2.1.1.17). Catalysed by phosphatidylethanolamine/phosphatidyl-N-methylethanolamine N-methyltransferase: AZC_0161, AZC_4349.
2. Phosphatidyl-N-methylethanolamine <=> Phosphatidyl-N-dimethylethanolamine. S-Adenosyl-L-methionine + Phosphatidyl-N-methylethanolamine <=> S-Adenosyl-L-homocysteine + Phosphatidyl-N-dimethylethanolamine (R03424, EC 2.1.1.71). Catalysed by phosphatidylethanolamine/phosphatidyl-N-methylethanolamine N-methyltransferase: AZC_0161, AZC_4349.
3. Phosphatidyl-N-dimethylethanolamine <=> Phosphatidylcholine. S-Adenosyl-L-methionine + Phosphatidyl-N-dimethylethanolamine <=> S-Adenosyl-L-homocysteine + Phosphatidylcholine (R01320, EC 2.1.1.71). Catalysed by phosphatidylethanolamine/phosphatidyl-N-methylethanolamine N-methyltransferase: AZC_0161, AZC_4349.

Phosphatidylethanolamine (PE) biosynthesis, PA => PS => PE (module M00093, complete in this genome):
1. Phosphatidate <=> CDP-diacylglycerol. CTP + Phosphatidate <=> Diphosphate + CDP-diacylglycerol (R01799, EC 2.7.7.41). Catalysed by phosphatidate cytidylyltransferase: AZC_1698.
2. CDP-diacylglycerol <=> Phosphatidylserine. CDP-diacylglycerol + L-Serine <=> CMP + Phosphatidylserine (R01800, EC 2.7.8.8). Catalysed by CDP-diacylglycerol---serine O-phosphatidyltransferase: AZC_1510.
3. Phosphatidylserine <=> Phosphatidylethanolamine. Phosphatidylserine <=> Phosphatidylethanolamine + CO2 (R02055, EC 4.1.1.65). Catalysed by phosphatidylserine decarboxylase: AZC_1509.

Arginine biosynthesis, ornithine => arginine (module M00844, complete in this genome):
1. Carbamoyl phosphate + L-Ornithine <=> L-Citrulline. Carbamoyl phosphate + L-Ornithine <=> Orthophosphate + L-Citrulline (R01398, EC 2.1.3.3). Catalysed by ornithine carbamoyltransferase: AZC_4027.
2. L-Citrulline + L-Aspartate <=> N-(L-Arginino)succinate. ATP + L-Citrulline + L-Aspartate <=> AMP + Diphosphate + N-(L-Arginino)succinate (R01954, EC 6.3.4.5). Catalysed by argininosuccinate synthase: AZC_0745.
3. N-(L-Arginino)succinate <=> L-Arginine + Fumarate. N-(L-Arginino)succinate <=> Fumarate + L-Arginine (R01086, EC 4.3.2.1). Catalysed by argininosuccinate lyase: AZC_3037, AZC_3873, AZC_4662.

GDP-D-Rha biosynthesis, GDP-Man => GDP-D-Rha (module M01018, complete in this genome):
1. GDP-mannose <=> GDP-4-dehydro-6-deoxy-D-mannose. Reaction R00888 (AZC_0054), as in step 4 of module M01006.
2. GDP-4-dehydro-6-deoxy-D-mannose <=> GDP-6-deoxy-D-mannose. GDP-6-deoxy-D-mannose + NAD+ <=> GDP-4-dehydro-6-deoxy-D-mannose + NADH + H+ (R03397, EC 1.1.1.281). Catalysed by GDP-4-dehydro-6-deoxy-D-mannose reductase: AZC_0053. Alternatively: GDP-6-deoxy-D-mannose + NADP+ <=> GDP-4-dehydro-6-deoxy-D-mannose + NADPH + H+ (R03399, EC 1.1.1.281). Catalysed by GDP-4-dehydro-6-deoxy-D-mannose reductase: AZC_0053.

Cysteine biosynthesis, serine => cysteine (module M00021, complete in this genome):
1. L-Serine <=> O-Acetyl-L-serine. L-Serine + Acetyl-CoA <=> O-Acetyl-L-serine + CoA (R00586, EC 2.3.1.30). Catalysed by serine O-acetyltransferase: AZC_3388, AZC_3460.
2. O-Acetyl-L-serine + Hydrogen sulfide <=> L-Cysteine. O-Acetyl-L-serine + Hydrogen sulfide <=> L-Cysteine + Acetate (R00897, EC 2.5.1.47). Catalysed by cysteine synthase: AZC_0027, AZC_0709, AZC_2825.

Glutathione biosynthesis, glutamate => glutathione (module M00118, complete in this genome):
1. L-Glutamate <=> gamma-L-Glutamyl-L-cysteine. ATP + L-Glutamate + L-Cysteine <=> ADP + Orthophosphate + gamma-L-Glutamyl-L-cysteine (R00894, EC 6.3.2.2). Catalysed by glutamate---cysteine ligase: AZC_2967; glutamate---cysteine ligase / carboxylate-amine ligase: AZC_2303.
2. gamma-L-Glutamyl-L-cysteine <=> Glutathione. ATP + gamma-L-Glutamyl-L-cysteine + Glycine <=> ADP + Orthophosphate + Glutathione (R00497, EC 6.3.2.3). Catalysed by glutathione synthase: AZC_4348.

Phosphate acetyltransferase-acetate kinase pathway, acetyl-CoA => acetate (module M00579, complete in this genome):
1. Acetyl-CoA <=> Acetyl phosphate. Acetyl-CoA + Orthophosphate <=> CoA + Acetyl phosphate (R00230, EC 2.3.1.8). Catalysed by phosphate acetyltransferase: AZC_0189, AZC_2420.
2. Acetyl phosphate <=> Acetate. ATP + Acetate <=> ADP + Acetyl phosphate (R00315, EC 2.7.2.1). Catalysed by acetate kinase: AZC_0190, AZC_2421.

CAM (Crassulacean acid metabolism), light (module M00169, complete in this genome):
1. (S)-Malate <=> Pyruvate + CO2. (S)-Malate + NADP+ <=> Pyruvate + CO2 + NADPH + H+ (R00216, EC 1.1.1.40). Catalysed by malate dehydrogenase (oxaloacetate-decarboxylating)(NADP+): AZC_0119, AZC_3656.
2. Pyruvate <=> Phosphoenolpyruvate. ATP + Pyruvate + Orthophosphate <=> AMP + Phosphoenolpyruvate + Diphosphate (R00206, EC 2.7.9.1). Catalysed by pyruvate, orthophosphate dikinase: AZC_0410, AZC_2763.

Proline degradation, proline => glutamate (module M00970, complete in this genome):
1. L-Proline <=> (S)-1-Pyrroline-5-carboxylate. L-Proline + Quinone <=> (S)-1-Pyrroline-5-carboxylate + Hydroquinone (R01253, EC 1.5.5.2). Catalysed by RHH-type transcriptional regulator, proline utilization regulon repressor / proline dehydrogenase / delta 1-pyrroline-5-carboxylate dehydrogenase: AZC_0031.
2. (S)-1-Pyrroline-5-carboxylate <=> L-Glutamate 5-semialdehyde. L-Glutamate 5-semialdehyde <=> (S)-1-Pyrroline-5-carboxylate + H2O (R03314). Non-enzymatic.
3. L-Glutamate 5-semialdehyde <=> L-Glutamate. L-Glutamate 5-semialdehyde + NADP+ + H2O <=> L-Glutamate + NADPH + H+ (R13148, EC 1.2.1.88). Catalysed by RHH-type transcriptional regulator, proline utilization regulon repressor / proline dehydrogenase / delta 1-pyrroline-5-carboxylate dehydrogenase: AZC_0031.

UDP-GlcA/GalA biosynthesis, UDP-Glc => UDP-GlcA => UDP-GalA (module M00999, complete in this genome):
1. UDP-glucose <=> UDP-glucuronate. UDP-glucose + H2O + 2 NAD+ <=> UDP-glucuronate + 2 NADH + 2 H+ (R00286, EC 1.1.1.22). Catalysed by UDPglucose 6-dehydrogenase: AZC_2260.
2. UDP-glucuronate <=> UDP-D-galacturonate (R01385, EC 5.1.3.6). Catalysed by UDP-glucuronate 4-epimerase: AZC_2261, AZC_4371.

3-Hydroxypropionate bi-cycle (module M00376, partly present):
1. Acetyl-CoA <=> Malonyl-CoA. Reaction R00742 (AZC_3075, AZC_3315, AZC_1024, AZC_3074), as in step 1 of module M00082.
2. Malonyl-CoA <=> 3-Oxopropanoate. Reaction R00740. No gene is listed for this step.
3. 3-Oxopropanoate <=> 3-Hydroxypropanoate. 3-Hydroxypropanoate + NADP+ <=> 3-Oxopropanoate + NADPH + H+ (R09289, EC 1.1.1.-). Catalysed by 3-hydroxypropanoate dehydrogenase: AZC_4686; 3-hydroxy acid dehydrogenase / malonic semialdehyde reductase: AZC_0936.
4. 3-Hydroxypropanoate <=> 3-Hydroxypropionyl-CoA. Reaction R09286. No gene is listed for this step.
5. 3-Hydroxypropionyl-CoA <=> Propenoyl-CoA. 3-Hydroxypropionyl-CoA <=> Propenoyl-CoA + H2O (R03045, EC 4.2.1.17). Catalysed by enoyl-CoA hydratase: AZC_0802.
6. Propenoyl-CoA <=> Propanoyl-CoA. Propanoyl-CoA + NADP+ <=> Propenoyl-CoA + NADPH + H+ (R00919, EC 1.3.1.-). Catalysed by acrylyl-CoA reductase (NADPH): AZC_0554.
7. Propanoyl-CoA <=> (S)-Methylmalonyl-CoA. Reaction R01859 (AZC_1774, AZC_1775), as in step 1 of module M00741.
8. (S)-Methylmalonyl-CoA <=> (R)-Methylmalonyl-CoA. Reaction R02765 (AZC_1684), as in step 2 of module M00741.
9. (R)-Methylmalonyl-CoA <=> Succinyl-CoA. Reaction R00833 (AZC_1772, AZC_1773), as in step 3 of module M00741.
10. Succinyl-CoA <=> Succinate. Reaction R00406. No gene is listed for this step.
11. Succinate <=> Fumarate. Reaction R02164 (AZC_3745, AZC_3746, AZC_3743, AZC_3744), as in step 8 of module M00009.
12. Fumarate <=> (S)-Malate. Reaction R01082 (AZC_1901, AZC_2566), as in step 9 of module M00009.
13. (S)-Malate <=> L-Malyl-CoA. Reaction R00406. No gene is listed for this step.
14. L-Malyl-CoA <=> Acetyl-CoA + Glyoxylate (R00473, EC 4.1.3.24). Catalysed by malyl-CoA/(S)-citramalyl-CoA lyase: AZC_1227.
15. From the product of step 6: Propanoyl-CoA <=> L-erythro-3-Methylmalyl-CoA. Propanoyl-CoA + Glyoxylate <=> L-erythro-3-Methylmalyl-CoA (R00934, EC 4.1.3.24). Catalysed by malyl-CoA/(S)-citramalyl-CoA lyase: AZC_1227.
16. L-erythro-3-Methylmalyl-CoA <=> 2-Methylfumaryl-CoA. L-erythro-3-Methylmalyl-CoA <=> 2-Methylfumaryl-CoA + H2O (R05076, EC 4.2.1.148). Catalysed by 2-methylfumaryl-CoA hydratase: maoC (AZC_3739).
17. 2-Methylfumaryl-CoA <=> 3-Methylfumaryl-CoA. Reaction R09283. No gene is listed for this step.
18. 3-Methylfumaryl-CoA <=> (3S)-Citramalyl-CoA. 3-Methylfumaryl-CoA + H2O <=> (3S)-Citramalyl-CoA (R09282, EC 4.2.1.153). Catalysed by 3-methylfumaryl-CoA hydratase: AZC_2508.
19. (3S)-Citramalyl-CoA <=> Acetyl-CoA + Pyruvate (R00237, EC 4.1.3.25). Catalysed by malyl-CoA/(S)-citramalyl-CoA lyase: AZC_1227.

Ethylmalonyl pathway (module M00373, partly present):
1. Acetyl-CoA <=> Acetoacetyl-CoA. Reaction R00238 (AZC_0306, AZC_2875, AZC_3903, AZC_4535, AZC_2972), as in step 28 of module M00087.
2. Acetoacetyl-CoA <=> (R)-3-Hydroxybutanoyl-CoA. (R)-3-Hydroxybutanoyl-CoA + NADP+ <=> Acetoacetyl-CoA + NADPH + H+ (R01977, EC 1.1.1.36). Catalysed by acetoacetyl-CoA reductase: AZC_0305.
3. (R)-3-Hydroxybutanoyl-CoA <=> Crotonoyl-CoA. (R)-3-Hydroxybutanoyl-CoA <=> Crotonoyl-CoA + H2O (R03027, EC 4.2.1.55). Catalysed by 3-hydroxybutyryl-CoA dehydratase: AZC_0033.
4. Crotonoyl-CoA <=> (2S)-Ethylmalonyl-CoA. (2S)-Ethylmalonyl-CoA + NADP+ <=> Crotonoyl-CoA + CO2 + NADPH + H+ (R09291, EC 1.3.1.85). Catalysed by crotonyl-CoA carboxylase/reductase: AZC_0997.
5. (2S)-Ethylmalonyl-CoA <=> (2R)-Ethylmalonyl-CoA (R09979, EC 5.1.99.1). Catalysed by methylmalonyl-CoA/ethylmalonyl-CoA epimerase: AZC_1684.
6. (2R)-Ethylmalonyl-CoA <=> (2S)-Methylsuccinyl-CoA (R09292, EC 5.4.99.63). Catalysed by ethylmalonyl-CoA mutase: AZC_0992.
7. (2S)-Methylsuccinyl-CoA <=> 2-Methylfumaryl-CoA. (2S)-Methylsuccinyl-CoA + Electron-transferring flavoprotein <=> 2-Methylfumaryl-CoA + Reduced electron-transferring flavoprotein (R09293, EC 1.3.8.12). Catalysed by (2S)-methylsuccinyl-CoA dehydrogenase: AZC_4648.
8. 2-Methylfumaryl-CoA <=> L-erythro-3-Methylmalyl-CoA. Reaction R05076 (maoC), as in step 16 of module M00376.
9. L-erythro-3-Methylmalyl-CoA <=> Propanoyl-CoA + Glyoxylate. Reaction R00934 (AZC_1227), as in step 15 of module M00376.
10. Glyoxylate <=> L-Malyl-CoA. Reaction R00473 (AZC_1227), as in step 14 of module M00376.
11. L-Malyl-CoA <=> (S)-Malate. Reaction R10612. No gene is listed for this step.
12. From the product of step 9: Propanoyl-CoA <=> (S)-Methylmalonyl-CoA. Reaction R01859 (AZC_1774, AZC_1775), as in step 1 of module M00741.
13. (S)-Methylmalonyl-CoA <=> (R)-Methylmalonyl-CoA. Reaction R02765 (AZC_1684), as in step 2 of module M00741.
14. (R)-Methylmalonyl-CoA <=> Succinyl-CoA. Reaction R00833 (AZC_1772, AZC_1773), as in step 3 of module M00741.

Reductive pentose phosphate cycle (Calvin cycle) (module M00165, partly present):
1. CO2 + D-Ribulose 1,5-bisphosphate <=> 3-Phospho-D-glycerate. Reaction R00024. No gene is listed for this step.
2. 3-Phospho-D-glycerate <=> 3-Phospho-D-glyceroyl phosphate. Reaction R01512 (AZC_0502), as in step 4 of module M00003.
3. 3-Phospho-D-glyceroyl phosphate <=> D-Glyceraldehyde 3-phosphate. Reaction R01061 (AZC_0503), as in step 5 of module M00003.
4. D-Glyceraldehyde 3-phosphate <=> Glycerone phosphate. Reaction R01015 (AZC_2210), as in step 6 of module M00003.
5. D-Glyceraldehyde 3-phosphate + Glycerone phosphate <=> D-Fructose 1,6-bisphosphate. Reaction R01068 (AZC_0501), as in step 7 of module M00003.
6. D-Fructose 1,6-bisphosphate <=> D-Fructose 6-phosphate. Reaction R00762 (AZC_1811, AZC_1849), as in step 8 of module M00003.
7. D-Fructose 6-phosphate + D-Glyceraldehyde 3-phosphate <=> D-Erythrose 4-phosphate + D-Xylulose 5-phosphate. Reaction R01067 (AZC_0504), as in step 1 of module M00007.
8. D-Erythrose 4-phosphate + Glycerone phosphate <=> Sedoheptulose 1,7-bisphosphate. Sedoheptulose 1,7-bisphosphate <=> Glycerone phosphate + D-Erythrose 4-phosphate (R01829, EC 4.1.2.13). Catalysed by fructose-bisphosphate aldolase, class I: AZC_0501.
9. From the product of step 7: D-Erythrose 4-phosphate + D-Fructose 6-phosphate <=> Sedoheptulose 7-phosphate + D-Glyceraldehyde 3-phosphate. Reaction R08575 (AZC_3374), as in step 2 of module M00007.
10. From the product of step 8: Sedoheptulose 1,7-bisphosphate <=> Sedoheptulose 7-phosphate. Sedoheptulose 1,7-bisphosphate + H2O <=> Sedoheptulose 7-phosphate + Orthophosphate (R01845, EC 3.1.3.11, 3.1.3.37). Catalysed by fructose-1,6-bisphosphatase II / sedoheptulose-1,7-bisphosphatase: AZC_1849.
11. Sedoheptulose 7-phosphate + D-Glyceraldehyde 3-phosphate <=> D-Ribose 5-phosphate + D-Xylulose 5-phosphate. Reaction R01641 (AZC_0504), as in step 3 of module M00007.
12. D-Ribose 5-phosphate <=> D-Ribulose 5-phosphate. Reaction R01056 (AZC_2358), as in step 5 of module M00007.
13. From the product of step 11: D-Xylulose 5-phosphate <=> D-Ribulose 5-phosphate. Reaction R01529 (AZC_1810), as in step 4 of module M00007.
14. D-Ribulose 5-phosphate <=> D-Ribulose 1,5-bisphosphate. Reaction R01523. No gene is listed for this step.

Cobalamin biosynthesis, anaerobic, uroporphyrinogen III => sirohydrochlorin => cobyrinate a,c-diamide (module M00924, partly present):
1. Uroporphyrinogen III <=> Precorrin 2. 2 S-Adenosyl-L-methionine + Uroporphyrinogen III <=> 2 S-Adenosyl-L-homocysteine + Precorrin 2 (R03194, EC 2.1.1.107). Catalysed by uroporphyrin-III C-methyltransferase / precorrin-2 dehydrogenase / sirohydrochlorin ferrochelatase: AZC_0234.
2. Precorrin 2 <=> Sirohydrochlorin. Precorrin 2 + NAD+ <=> Sirohydrochlorin + NADH + H+ (R03947, EC 1.3.1.76). Catalysed by uroporphyrin-III C-methyltransferase / precorrin-2 dehydrogenase / sirohydrochlorin ferrochelatase: AZC_0234.
3. Sirohydrochlorin <=> Cobalt-sirohydrochlorin. Reaction R05807. No gene is listed for this step.
4. Cobalt-sirohydrochlorin <=> Cobalt-factor III. Cobalt-sirohydrochlorin + S-Adenosyl-L-methionine <=> Cobalt-factor III + S-Adenosyl-L-homocysteine (R05808, EC 2.1.1.151). Catalysed by precorrin-2/cobalt-factor-2 C20-methyltransferase: AZC_3938.
5. Cobalt-factor III <=> Cobalt-precorrin 4. S-Adenosyl-L-methionine + Cobalt-factor III + Reduced acceptor <=> S-Adenosyl-L-homocysteine + Cobalt-precorrin 4 + Acceptor (R11580, EC 2.1.1.272). Catalysed by precorrin-3B C17-methyltransferase / cobalt-factor III methyltransferase: AZC_3939.
6. Cobalt-precorrin 4 <=> Cobalt-precorrin 5A. Cobalt-precorrin 4 + S-Adenosyl-L-methionine <=> Cobalt-precorrin 5A + S-Adenosyl-L-homocysteine (R05810, EC 2.1.1.271). Catalysed by precorrin-4/cobalt-precorrin-4 C11-methyltransferase: AZC_3944.
7. Cobalt-precorrin 5A <=> Cobalt-precorrin 5B. Cobalt-precorrin 5A + H2O <=> Cobalt-precorrin 5B + Acetaldehyde (R07772, EC 3.7.1.12). Catalysed by cobalt-precorrin 5A hydrolase: cbiG (AZC_3943).
8. Cobalt-precorrin 5B <=> Cobalt-precorrin 6. Cobalt-precorrin 5B + S-Adenosyl-L-methionine <=> Cobalt-precorrin 6 + S-Adenosyl-L-homocysteine (R07773, EC 2.1.1.195). Catalysed by cobalt-precorrin-5B (C1)-methyltransferase: cbiD (AZC_3945).
9. Cobalt-precorrin 6 <=> Cobalt-dihydro-precorrin 6. Cobalt-precorrin 6 + NADH + H+ <=> Cobalt-dihydro-precorrin 6 + NAD+ (R05812, EC 1.3.1.106). Catalysed by precorrin-6A/cobalt-precorrin-6A reductase: cobK (AZC_3941).
